Path2Models BMID000000141253: Purine metabolism
Organism: Sodalis glossinidius (strain morsitans)
75 reactions and 61 genes.
The model assigns no subsystems; reactions are grouped by the KEGG pathway of their KEGG reaction, so a group may be only a fragment of its pathway. Arrows are two-way because the pipeline did not curate directions.

1. ATP:pyruvate 2-O-phosphotransferase (MNXR4545_i), EC 2.7.1.40
   pyruvate + ATP <-> H(+) + ADP + phosphoenolpyruvate  (intracellular)
   Genes: SG1268 or SG1438 or SG1764 or SG1429

2. GTP:pyruvate 2-O-phosphotransferase (MNXR59149_i), EC 2.7.1.40
   H(+) + pyruvate + GTP <-> H(+) + GDP(2-) + phosphoenolpyruvate  (intracellular)
   Genes: SG1268 or SG1438 or SG1764

3. 2'-Deoxyguanosine 5'-diphosphate:oxidized-thioredoxin 2'-oxidoreductase (MNXR55888_i), EC 1.17.4.1
   thioredoxin + GDP(2-) <-> thioredoxin disulfide + H2O + dGDP  (intracellular)
   Genes: SG1584 or SG1585

4. ATP:dGMP phosphotransferase (MNXR55214_i), EC 2.7.4.12, 2.7.4.8
   dGDP + ADP <-> ATP + dGMP(2-)  (intracellular)
   Genes: SG2221

5. 2'-Deoxyguanosine 5'-monophosphate phosphohydrolase (MNXR3881_i), EC 3.1.3.2, 3.1.3.31, 3.1.3.5, 3.1.3.6, 3.6.1.11
   H2O + dGMP(2-) <-> 2'-deoxyguanosine + phosphate  (intracellular)
   Genes: SG0528 or SG1603

6. dGTP triphosphohydrolase (MNXR3905_i), EC 3.1.5.1
   H2O + dGTP(3-) <-> H(+) + triphosphate(4-) + 2'-deoxyguanosine  (intracellular)
   Genes: SG0504

7. ATP:deoxyguanosine 5'-phosphotransferase (MNXR1527_i), EC 2.7.1.113, 2.7.1.74
   H(+) + dGMP(2-) + ADP <-> ATP + 2'-deoxyguanosine  (intracellular)
   Genes: SG0528 or SG1603

8. 2'-Deoxyguanosine 5'-triphosphate diphosphohydrolase (MNXR3894_i), EC 3.5.4.25, 3.6.1.-, 3.6.1.19, 3.6.1.23, 3.6.1.55, 3.6.1.56
   H2O + dGTP(3-) <-> H(+) + diphosphate(3-) + dGMP(2-)  (intracellular)
   Genes: SG2031

9. 5-phosphoribosylamine:diphosphate phospho-alpha-D-ribosyltransferase (glutamate-amidating) (MNXR55597_i), EC 2.4.2.14
   H2O + L-glutamine zwitterion + 5-phosphoribosyl diphosphate <-> diphosphate(3-) + 5-phosphonato-D-ribosylaminium(1-) + L-glutamate  (intracellular)
   Genes: SG1613

10. Xanthosine-5'-phosphate:L-glutamine amido-ligase (AMP-forming) (MNXR32727_i), EC 6.3.4.1, 6.3.5.2
   H2O + 5'-xanthylate(2-) + ATP + L-glutamine zwitterion <-> 2 H(+) + diphosphate(3-) + GMP(3-) + AMP + L-glutamate  (intracellular)
   Genes: SG1748

11. 5'-Phosphoribosylformylglycinamide:L-glutamine amido-ligase (ADP-forming) (MNXR55855_i), EC 6.3.5.3
   H2O + ATP + L-glutamine zwitterion + N(2)-formyl-N(1)-(5-phospho-D-ribosyl)glycinamide(2-) <-> H(+) + 2-(Formamido)-N1-(5-prime-phosphoribosyl)acetamidine + ADP + L-glutamate + phosphate  (intracellular)
   Genes: SG1778

12. 2-(Formamido)-N1-(5-phosphoribosyl)acetamidine cyclo-ligase (ADP-forming) (MNXR55853_i), EC 6.3.3.1
   H(+) + ATP + 2-(Formamido)-N1-(5-prime-phosphoribosyl)acetamidine <-> H(+) + 5-amino-1-(5-phosphonato-D-ribosyl)imidazol-3-ium + ADP + phosphate  (intracellular)
   Genes: SG1732

13. 5-amino-1-(5-phospho-D-ribosyl)imidazole:carbon-dioxide ligase (ADP-forming) (MNXR590_i), EC 6.3.4.18
   2 H(+) + 5-carboxylatoamino-1-(5-O-phosphonato-D-ribosyl)imidazole(3-) + ADP + phosphate <-> ATP + 5-amino-1-(5-phosphonato-D-ribosyl)imidazol-3-ium + bicarbonate  (intracellular)
   Genes: SG0701

14. Xanthosine-5'-phosphate:ammonia ligase (AMP-forming) (MNXR2788_i), EC 6.3.4.1, 6.3.5.2
   2 H(+) + diphosphate(3-) + GMP(3-) + AMP <-> NH4(+) + 5'-xanthylate(2-) + ATP  (intracellular)
   Genes: SG1748

15. Guanine aminohydrolase (MNXR2844_i), EC 3.5.4.3
   H(+) + H2O + guanine <-> NH4(+) + 9H-xanthine  (intracellular)
   Genes: SG1471

16. XMP:pyrophosphate phosphoribosyltransferase (MNXR56050_i), EC 2.4.2.22, 2.4.2.8
   9H-xanthine + 5-phosphoribosyl diphosphate <-> diphosphate(3-) + 5'-xanthylate(2-)  (intracellular)
   Genes: SG0482 or SG0598

17. ATP diphosphate-lyase (cyclizing; 3',5'-cyclic-AMP-forming) (MNXR485_i), EC 4.6.1.1
   ATP <-> diphosphate(3-) + 3',5'-cyclic AMP(1-)  (intracellular)
   Genes: SG2347

18. ATP:polynucleotide adenylyltransferase (MNXR59150_i), EC 2.7.7.19, 2.7.7.48, 2.7.7.6
   ATP + A 3'-phosphopolynucleotide <-> diphosphate(3-) + A 3'-phosphopolynucleotide  (intracellular)
   Genes: SG0134 or SG0135 or SG2222 or SG2253

19. polyribonucleotide:phosphate adenylyltransferase (MNXR59152_i), EC 2.7.7.8
   A 3'-phosphopolynucleotide + phosphate <-> A 3'-phosphopolynucleotide + ADP  (intracellular)
   Genes: SG0381

20. polyribonucleotide:phosphate guanylyltransferase (MNXR59154_i), EC 2.7.7.8
   A 3'-phosphopolynucleotide + phosphate <-> GDP(2-) + A 3'-phosphopolynucleotide  (intracellular)
   Genes: SG0381

21. GTP:RNA guanylyltransferase (DNA-directed) (MNXR59156_i), EC 2.7.7.48, 2.7.7.6
   A 3'-phosphopolynucleotide + GTP <-> diphosphate(3-) + A 3'-phosphopolynucleotide  (intracellular)
   Genes: SG0134 or SG0135 or SG2222 or SG2253

22. Deoxyadenosine 5'-triphosphate:DNA deoxynucleotidyltransferase (DNA-directed) (MNXR14582_i), EC 2.7.7.7
   diphosphate(3-) + DNA <-> dATP + DNA  (intracellular)
   Genes: SG0002 or SG0390 or SG0592 or SG0689 or SG0801 or SG1066 or SG1274 or SG1928 or SG2110 or SG2235

23. ATP:dADP phosphotransferase (MNXR55765_i), EC 2.7.4.6
   ATP + dADP <-> dATP + ADP  (intracellular)
   Genes: SG1764 or SG1268 or SG1438

24. dATP:pyruvate 2-O-phosphotransferase (MNXR59224_i), EC 2.7.1.40
   pyruvate + dATP <-> H(+) + dADP + phosphoenolpyruvate  (intracellular)
   Genes: SG1268 or SG1438 or SG1764

25. 2'-Deoxyadenosine 5'-diphosphate:oxidized-thioredoxin 2'-oxidoreductase (MNXR55886_i), EC 1.17.4.1
   thioredoxin + ADP <-> thioredoxin disulfide + H2O + dADP  (intracellular)
   Genes: SG1584 or SG1585

26. ATP:dAMP phosphotransferase (MNXR55198_i), EC 2.7.4.11, 2.7.4.3
   dADP + ADP <-> ATP + dAMP  (intracellular)
   Genes: SG0693

27. 2'-Deoxyadenosine 5'-monophosphate phosphohydrolase (MNXR3879_i), EC 3.1.3.5
   H2O + dAMP <-> 2'-deoxyadenosine + phosphate  (intracellular)
   Genes: SG0528 or SG1603

28. ATP:deoxyadenosine 5'-phosphotransferase (MNXR1405_i), EC 2.7.1.74, 2.7.1.76
   H(+) + dAMP + ADP <-> ATP + 2'-deoxyadenosine  (intracellular)
   Genes: SG0528 or SG1603

29. dGTP:pyruvate 2-O-phosphotransferase (MNXR59293_i), EC 2.7.1.40
   pyruvate + dGTP(3-) <-> H(+) + dGDP + phosphoenolpyruvate  (intracellular)
   Genes: SG1268 or SG1438 or SG1764

30. ATP:dGDP phosphotransferase (MNXR55762_i), EC 2.7.4.6
   H(+) + ATP + dGDP <-> dGTP(3-) + ADP  (intracellular)
   Genes: SG1764 or SG1268 or SG1438

31. Deoxyguanosine 5'-triphosphate:DNA deoxynucleotidyltransferase (DNA-directed) (MNXR14583_i), EC 2.7.7.7
   diphosphate(3-) + DNA <-> dGTP(3-) + DNA  (intracellular)
   Genes: SG0002 or SG0390 or SG0592 or SG0689 or SG0801 or SG1066 or SG1274 or SG1928 or SG2110 or SG2235

32. AMP:diphosphate phospho-D-ribosyltransferase (MNXR54984_i), EC 2.4.2.7, 2.4.2.8
   adenine + 5-phosphoribosyl diphosphate <-> diphosphate(3-) + AMP  (intracellular)
   Genes: SG0688

33. IMP:diphosphate phospho-D-ribosyltransferase (MNXR55640_i), EC 2.4.2.8
   hypoxanthine + 5-phosphoribosyl diphosphate <-> diphosphate(3-) + IMP(2-)  (intracellular)
   Genes: SG0482

34. IMP:L-aspartate ligase (GDP-forming) (MNXR54990_i), EC 6.3.4.4
   H(+) + IMP(2-) + L-aspartate(1-) + GTP <-> 2 H(+) + GDP(2-) + N(6)-(1,2-dicarboxylatoethyl)-AMP(4-) + phosphate  (intracellular)
   Genes: SG0342

35. N6-(1,2-dicarboxyethyl)AMP AMP-lyase (fumarate-forming) (MNXR514_i), EC 4.3.2.2
   AMP + fumarate(2-) <-> N(6)-(1,2-dicarboxylatoethyl)-AMP(4-)  (intracellular)
   Genes: SG1083

36. ATP:GMP phosphotransferase (MNXR55568_i), EC 2.7.4.8
   H(+) + GMP(3-) + ATP <-> GDP(2-) + ADP  (intracellular)
   Genes: SG2221

37. guanosine-3',5'-bis(diphosphate) 3'-diphosphohydrolase (MNXR55843_i), EC 3.1.7.2
   H(+) + guanosine 3',5'-bis(diphosphate) + H2O <-> diphosphate(3-) + GDP(2-)  (intracellular)
   Genes: SG2223

38. ATP:GDP phosphotransferase (MNXR55757_i), EC 2.7.4.6, 2.7.4.8
   H(+) + GTP + ADP <-> ATP + GDP(2-)  (intracellular)
   Genes: SG1764 or SG1268 or SG1438

39. GMP:diphosphate 5-phospho-alpha-D-ribosyltransferase (MNXR55611_i), EC 2.4.2.22, 2.4.2.7, 2.4.2.8
   guanine + 5-phosphoribosyl diphosphate <-> diphosphate(3-) + GMP(3-)  (intracellular)
   Genes: SG0482 or SG0598 or SG0688

40. Guanosine 5'-monophosphate phosphohydrolase (MNXR3882_i), EC 3.1.3.1, 3.1.3.2, 3.1.3.25, 3.1.3.31, 3.1.3.5, 3.1.3.6, 3.6.1.11
   guanosine + phosphate <-> GMP(3-) + H2O  (intracellular)
   Genes: SG0528 or SG1603

41. GTP diphosphohydrolase (diphosphate-forming) (MNXR3897_i), EC 3.5.4.25, 3.6.1.19, 3.6.1.55, 3.6.1.8, 3.6.1.9
   H2O + GTP <-> H(+) + diphosphate(3-) + GMP(3-)  (intracellular)
   Genes: SG0511 or SG2031

42. ATP:sulfate adenylyltransferase (MNXR4764_i), EC 2.7.7.4
   H(+) + ATP + sulfate <-> diphosphate(3-) + adenosine 5'-phosphosulfate  (intracellular)
   Genes: SG0521 or SG0522

43. ATP:adenylylsulfate 3'-phosphotransferase (MNXR513_i), EC 2.7.1.25
   H(+) + 3'-phosphoadenosine-5'-phosphosulfate + ADP <-> adenosine 5'-phosphosulfate + ATP  (intracellular)
   Genes: SG0523 or SG0350

44. Inosine 5'-triphosphate pyrophosphohydrolase (MNXR3904_i), EC 3.6.1.-, 3.6.1.19, 3.6.1.8
   H2O + ITP(3-) <-> H(+) + diphosphate(3-) + IMP(2-)  (intracellular)
   Genes: SG0511 or SG2031

45. Inosine 5'-monophosphate phosphohydrolase (MNXR3873_i), EC 3.1.3.1, 3.1.3.31, 3.1.3.5
   inosine + phosphate <-> IMP(2-) + H2O  (intracellular)
   Genes: SG0528 or SG1603

46. IMP:NAD+ oxidoreductase (MNXR3100_i), EC 1.1.1.205
   H(+) + NADH(2-) + 5'-xanthylate(2-) <-> IMP(2-) + H2O + NAD(+)  (intracellular)
   Genes: SG1749

47. IMP 1,2-hydrolase (decyclizing) (MNXR3099_i), EC 2.1.2.3, 3.5.4.10
   IMP(2-) + H2O <-> 5-formamido-1-(5-phospho-D-ribosyl)imidazole-4-carboxamide(2-)  (intracellular)
   Genes: SG0143

48. 10-Formyltetrahydrofolate:5'-phosphoribosyl-5-amino-4-imidazolecarboxamide formyltransferase (MNXR588_i), EC 2.1.2.3
   10-formyltetrahydrofolate(2-) + 5-amino-1-(5-phospho-D-ribosyl)imidazole-4-carboxamide(2-) <-> 5-formamido-1-(5-phospho-D-ribosyl)imidazole-4-carboxamide(2-) + (6S)-5,6,7,8-tetrahydrofolate  (intracellular)
   Genes: SG0143 or SG1272

49. 5-formaminoimidazole-4-carboxamide-1-beta-D-ribofuranosyl 5'-monophosphate synthetase (MNXR589_i), EC 6.3.4.-
   ATP + 5-amino-1-(5-phospho-D-ribosyl)imidazole-4-carboxamide(2-) + formate <-> 5-formamido-1-(5-phospho-D-ribosyl)imidazole-4-carboxamide(2-) + ADP + phosphate  (intracellular)
   Genes: SG0143

50. 10-Formyltetrahydrofolate:5'-phosphoribosylglycinamide formyltransferase (MNXR2551_i), EC 2.1.2.2
   H(+) + N(2)-formyl-N(1)-(5-phospho-D-ribosyl)glycinamide(2-) + (6S)-5,6,7,8-tetrahydrofolate <-> 10-formyltetrahydrofolate(2-) + N(1)-(5-phospho-D-ribosyl)glycinamide(1-)  (intracellular)
   Genes: SG1272 or SG0143

51. 5-Phospho-D-ribosylamine:glycine ligase (ADP-forming) (MNXR4421_i), EC 6.3.4.13
   H(+) + N(1)-(5-phospho-D-ribosyl)glycinamide(1-) + ADP + phosphate <-> glycine + ATP + 5-phosphonato-D-ribosylaminium(1-)  (intracellular)
   Genes: SG0142

52. 5'-Inosinate phosphoribohydrolase (MNXR56494_i), EC 3.2.2.12
   hypoxanthine + D-ribose 5-phosphate <-> IMP(2-) + H2O  (intracellular)
   Genes: SG0482

53. XTP pyrophosphohydrolase (MNXR3896_i), EC 3.6.1.-, 3.6.1.19
   H(+) + diphosphate(3-) + 5'-xanthylate(2-) <-> XTP(3-) + H2O  (intracellular)
   Genes: SG2031

54. ATP diphosphohydrolase (diphosphate-forming) (MNXR3901_i), EC 3.6.1.8, 6.5.1.1, 6.5.1.3
   H2O + ATP <-> H(+) + diphosphate(3-) + AMP  (intracellular)
   Genes: SG0511

55. 2'-Deoxyinosine-5'-triphosphate pyrophosphohydrolase (MNXR55792_i), EC 3.6.1.-, 3.6.1.19
   dITP + H2O <-> H(+) + diphosphate(3-) + dIMP  (intracellular)
   Genes: SG2031

56. GTP diphosphate-lyase (cyclizing; 3',5'-cyclic-GMP-forming) (MNXR2843_i), EC 4.6.1.1, 4.6.1.2
   diphosphate(3-) + 3',5'-cyclic GMP(1-) <-> GTP  (intracellular)
   Genes: SG2347

57. 1-(5'-Phosphoribosyl)-5-amino-4-imidazolecarboxamide:pyrophosphate phosphoribosyltransferase (MNXR54985_i), EC 2.4.2.7
   5-phosphoribosyl diphosphate + 5-amino-4-imidazolecarboxyamide <-> diphosphate(3-) + 5-amino-1-(5-phospho-D-ribosyl)imidazole-4-carboxamide(2-)  (intracellular)
   Genes: SG0688

58. 1-(5'-Phosphoribosyl)-5-amino-4-(N-succinocarboxamide)-imidazole AMP-lyase (MNXR515_i), EC 4.3.2.2
   (2S)-2-[5-amino-1-(5-O-phosphonato-beta-D-ribosyl)imidazole-4-carboxamido]succinate <-> 5-amino-1-(5-phospho-D-ribosyl)imidazole-4-carboxamide(2-) + fumarate(2-)  (intracellular)
   Genes: SG1083

59. Xanthosine 5'-phosphate phosphohydrolase (MNXR3872_i), EC 3.1.3.5
   H2O + 5'-xanthylate(2-) <-> xanthosine + phosphate  (intracellular)
   Genes: SG0528 or SG1603

60. ATP:D-ribose-5-phosphate diphosphotransferase (MNXR55861_i), EC 2.7.6.1
   H(+) + AMP + 5-phosphoribosyl diphosphate <-> ATP + D-ribose 5-phosphate  (intracellular)
   Genes: SG1880

61. D-Ribose 1,5-phosphomutase (MNXR55844_i), EC 5.4.2.2, 5.4.2.7
   alpha-D-ribose 1-phosphate(2-) <-> D-ribose 5-phosphate  (intracellular)
   Genes: SG0396 or SG0866

62. ADP-ribose ribophosphohydrolase (MNXR54983_i), EC 3.6.1.-, 3.6.1.13, 3.6.1.21, 3.6.1.53
   H2O + ADP-D-ribose <-> 2 H(+) + AMP + D-ribose 5-phosphate  (intracellular)
   Genes: SG0267 or SG2312

63. 1-(5-Phosphoribosyl)-5-amino-4-carboxyimidazole:L-aspartate ligase (ADP-forming) (MNXR4425_i), EC 6.3.2.6
   H(+) + (2S)-2-[5-amino-1-(5-O-phosphonato-beta-D-ribosyl)imidazole-4-carboxamido]succinate + ADP + phosphate <-> ATP + L-aspartate(1-) + 5-amino-1-(5-phosphonato-D-ribosyl)imidazole-4-carboxylate  (intracellular)
   Genes: SG1724

64. 5-carboxyamino-1-(5-phospho-D-ribosyl)imidazole carboxymutase (MNXR591_i), EC 5.4.99.18
   5-amino-1-(5-phosphonato-D-ribosyl)imidazole-4-carboxylate <-> 5-carboxylatoamino-1-(5-O-phosphonato-D-ribosyl)imidazole(3-)  (intracellular)
   Genes: SG0702

65. ATP:ADP phosphatransferase (MNXR883_i), EC 2.4.2.12, 2.7.4.6, 3.6.4.10
   ATP + ADP <-> ATP + ADP  (intracellular)
   Genes: SG1764 or SG1268 or SG1438

66. ATP:AMP phosphotransferase (MNXR479_i), EC 2.7.4.3
   AMP + ATP <-> 2 ADP  (intracellular)
   Genes: SG0693

67. ATP:IDP phosphotransferase (MNXR55766_i), EC 2.7.4.6
   H(+) + ATP + IDP <-> ITP(3-) + ADP  (intracellular)
   Genes: SG1764

68. Allantoin amidohydrolase (MNXR55024_i), EC 3.5.2.5
   H2O + Allantoin <-> H(+) + allantoate  (intracellular)
   Genes: SG0593

69. guanosine 3'-diphosphate 5'-triphosphate 5'-phosphohydrolase (MNXR55609_i), EC 3.6.1.11, 3.6.1.40
   2 H(+) + guanosine 3',5'-bis(diphosphate) + phosphate <-> H(+) + guanosine 3'-diphosphate 5'-triphosphate + H2O  (intracellular)
   Genes: SG1737 or SG2389

70. ATP:GTP 3'-diphosphotransferase (MNXR55610_i), EC 2.7.6.5
   H(+) + AMP + guanosine 3'-diphosphate 5'-triphosphate <-> ATP + GTP  (intracellular)
   Genes: SG0510

71. P1,P4-bis(5'-adenosyl)-tetraphosphate nucleotidebisphosphohydrolase (MNXR734_i), EC 3.6.1.41
   2 H(+) + 2 ADP <-> P(1),P(4)-bis(5'-adenosyl) tetraphosphate(4-) + H2O  (intracellular)
   Genes: SG0422

72. ATP phosphohydrolase (MNXR892_i), EC 3.6.3.6
   H2O + ATP <-> H(+) + ADP + phosphate  (intracellular)
   Genes: SG0511

73. ATP:dIDP phosphotransferase (MNXR55758_i), EC 2.7.4.6
   dIDP + ATP <-> dITP + ADP  (intracellular)
   Genes: SG1764

74. ATP:adenosine 5'-phosphotransferase (MNXR486_i), EC 2.7.1.20, 2.7.1.74
   H(+) + AMP + ADP <-> adenosine + ATP  (intracellular)
   Genes: SG0528 or SG1603

75. Adenosine 5'-monophosphate phosphohydrolase (MNXR3880_i), EC 3.1.3.1, 3.1.3.2, 3.1.3.31, 3.1.3.5, 3.1.3.6, 3.6.1.11, 3.6.1.5, 3.6.1.9
   adenosine + phosphate <-> AMP + H2O  (intracellular)
   Genes: SG0528 or SG1603